One subsystem of Path2Models BMID000000142037, a genome-scale metabolic model of Clostridium botulinum (strain ATCC 19397 / Type A): 16 reactions and 21 genes.
The model assigns no subsystems; reactions are grouped by the KEGG pathway of their KEGG reaction, so a group may be only a fragment of its pathway. Arrows are two-way because the pipeline did not curate directions.

reaction | equation | compartment | EC | gene rule | PMID
L-Glutamate:ammonia ligase (ADP-forming) | H(+) + L-glutamine zwitterion + ADP + phosphate ⇌ NH4(+) + ATP + L-glutamate | intracellular | 6.3.1.2 | CLB_3645 or CLB_2751 or MetaCyc_GH1E_3606_MONOMER | -
L-Glutamate:NADP+ oxidoreductase (transaminating) | H(+) + 2-oxoglutarate + L-glutamine zwitterion + NADPH ⇌ NADP(+) + 2 L-glutamate | intracellular | 1.4.1.13 | CLB_1662 or CLB_3360 or CLB_1054 or CLB_1739 or CLB_1746 or CLB_2262 or CLB_2647 or MetaCyc_GH1E_1639_MONOMER or MetaCyc_GH1E_3325_MONOMER | -
L-glutamate:NAD+ oxidoreductase (transaminating) | H(+) + NADH(2-) + 2-oxoglutarate + L-glutamine zwitterion ⇌ NAD(+) + 2 L-glutamate | intracellular | 1.4.1.14 | CLB_1662 or CLB_3360 or CLB_1054 or CLB_1739 or CLB_1746 or CLB_2262 or CLB_2647 | -
L-glutamate:NAD+ oxidoreductase (deaminating) | H2O + NAD(+) + L-glutamate ⇌ H(+) + NADH(2-) + NH4(+) + 2-oxoglutarate | intracellular | 1.4.1.2, 1.4.1.3, 1.4.1.4 | CLB_1746 or CLB_1054 or CLB_1662 or CLB_1739 or CLB_2262 or CLB_3360 or MetaCyc_GH1E_1723_MONOMER | -
L-Glutamate:NADP+ oxidoreductase (deaminating) | H2O + NADP(+) + L-glutamate ⇌ H(+) + NH4(+) + 2-oxoglutarate + NADPH | intracellular | 1.4.1.13, 1.4.1.2, 1.4.1.3, 1.4.1.4 | CLB_1054 or CLB_1662 or CLB_1739 or CLB_1746 or CLB_2262 or CLB_3360 or MetaCyc_GH1E_1639_MONOMER or MetaCyc_GH1E_3325_MONOMER | -
reduced ferredoxin:dinitrogen oxidoreductase (ATP-hydrolysing) | 8 H(+) + 8 reduced ferredoxin + 16 H2O + 16 ATP + dinitrogen ⇌ 2 NH4(+) + 8 oxidized ferredoxin + 16 ADP + 16 phosphate + H2 | intracellular | 1.18.6.1 | CLB_0729 or MetaCyc_GH1E_714_MONOMER | -
nitrite:ferredoxin oxidoreductase | nitrite + 2 oxidized ferredoxin + H2O ⇌ 2 reduced ferredoxin + nitrate | intracellular | 1.7.7.2 | MetaCyc_GH1E_1339_MONOMER | -
nitrite:acceptor oxidoreductase | nitrite + H2O + an oxidized electron acceptor ⇌ nitrate + AH2 | intracellular | 1.7.99.4 | MetaCyc_GH1E_1339_MONOMER | -
nitrite:NAD+ oxidoreductase | H(+) + NADH(2-) + nitrate ⇌ nitrite + H2O + NAD(+) | intracellular | 1.17.3.2, 1.7.1.1, 1.7.1.2 | MetaCyc_GH1E_1339_MONOMER | -
ammonia:NAD+ oxidoreductase | 2 H(+) + NADH(2-) + hydroxylamine ⇌ NH4(+) + H2O + NAD(+) | intracellular | 1.7.1.10, 1.7.99.1 | MetaCyc_GH1E_2704_MONOMER | -
Reduced flavodoxin:dinitrogen oxidoreductase (ATP-hydrolysing) | H2O + ATP + 6 a reduced flavodoxin + dinitrogen ⇌ 2 NH4(+) + 6 an oxidized flavodoxin + ADP + phosphate | intracellular | 1.19.6.1 | CLB_0729 | -
Carbon-dioxide:ammonia ligase (ADP-forming,carbamate-phosphorylating) | 3 H(+) + carbamoyl phosphate(2-) + 2 ADP + phosphate ⇌ CO(2) + NH4(+) + H2O + 2 ATP | intracellular | 6.3.4.16 | CLB_2535 | -
carbonate hydro-lyase (carbon-dioxide-forming) | H(+) + bicarbonate ⇌ CO(2) + H2O | intracellular | 1.6.5.4, 4.2.1.1 | CLB_1506 | -
Nitrite reductase (NAD(P)H) | 5 H(+) + nitrite + 3 NADPH ⇌ NH4(+) + 2 H2O + 3 NADP(+) | intracellular | 1.7.1.4 | MetaCyc_GH1E_1688_MONOMER or MetaCyc_GH1E_1340_MONOMER | -
nitrite:NADP+ oxidoreductase | H(+) + nitrate + NADPH ⇌ nitrite + H2O + NADP(+) | intracellular | 1.7.1.1, 1.7.1.2, 1.7.1.3 | MetaCyc_GH1E_1339_MONOMER | -
ATP:carbamate phosphotransferase | ATP + carbamate ⇌ carbamoyl phosphate(2-) + ADP | intracellular | 2.7.2.2, 6.3.4.16 | CLB_2535 | -

Subsystem: Nitrogen metabolism